Citric Acid Cycle in an organism or community that the file does not name
Subsystem of ST_LMG18311 (SizheQiu/DLTKcat), a genome-scale metabolic model of an organism or community that the file does not name. It holds 3 reactions and 3 genes.
The model file names no subsystems; reactions are grouped by the subsystem or pathway that their identifiers have in BiGG, VMH, KEGG or MetaCyc, so a group may be only a fragment of its pathway.

1. citrate synthase, EC 2.3.3.1, 2.3.3.16, 2.3.3.3
   Acetyl-CoA + H2O + Oxaloacetate -> Citrate + Coenzyme A + proton  (cytosol)
   Genes: stu1267

2. aconitase, EC 4.2.1.3
   Citrate <-> Isocitrate  (cytosol)
   Genes: stu1268

3. isocitrate dehydrogenase NADP
   Isocitrate + Nicotinamide adenine dinucleotide phosphate -> 2-Oxoglutarate + CO2 + Nicotinamide adenine dinucleotide phosphate - reduced  (cytosol)
   Genes: stu1266 Closed in the default model.